Path2Models BMID000000141400: Glucosinolate biosynthesis
Organism: Lawsonia intracellularis (strain PHE/MN1-00)
3 reactions and 4 genes.
The model assigns no subsystems; reactions are grouped by the KEGG pathway of their KEGG reaction, so a group may be only a fragment of its pathway. Arrows are two-way because the pipeline did not curate directions.

reaction | equation | compartment | EC | gene rule | PMID
MNXR32586_i: L-Valine:2-oxoglutarate aminotransferase | 3-methyl-2-oxobutanoate + L-glutamate <-> L-valine zwitterion + 2-oxoglutarate | intracellular | 2.6.1.42, 2.6.1.6 | LI0915 or LI0950 or MetaCyc_GH6E_949_MONOMER or MetaCyc_GH6E_988_MONOMER | -
MNXR31743_i: L-Isoleucine:2-oxoglutarate aminotransferase | 2-oxoglutarate + L-isoleucine zwitterion <-> (S)-3-methyl-2-oxovalerate + L-glutamate | intracellular | 2.6.1.42, 2.6.1.67 | LI0915 or LI0950 or MetaCyc_GH6E_949_MONOMER or MetaCyc_GH6E_988_MONOMER | -
MNXR31792_i: L-Leucine:2-oxoglutarate aminotransferase | 4-methyl-2-oxopentanoate + L-glutamate <-> L-leucine zwitterion + 2-oxoglutarate | intracellular | 2.6.1.42, 2.6.1.6, 2.6.1.67 | LI0915 or LI0950 or MetaCyc_GH6E_949_MONOMER or MetaCyc_GH6E_988_MONOMER | -

Genes: LI0915, LI0950, MetaCyc_GH6E_949_MONOMER, MetaCyc_GH6E_988_MONOMER